Alanine, aspartate and glutamate metabolism - Amycolatopsis sp. FBCC-B4732
KEGG pathway aprt00250
Organism: Amycolatopsis sp. FBCC-B4732 (Prokaryotes > Bacteria > Actinomycetota > Amycolatopsis)
The steps and any description are KEGG's general ones. This genome's genes are matched to them by orthology.
Only part of this genome's gene assignments is listed here.
Class: Metabolism > Amino acid metabolism

[GABA (gamma-Aminobutyrate) shunt (module M00027, partly present)]
1) L-Glutamate => 4-Aminobutanoate. Reaction R00261.
2) 4-Aminobutanoate <=> Succinate semialdehyde. 4-Aminobutanoate + 2-Oxoglutarate <=> Succinate semialdehyde + L-Glutamate (R01648, EC 2.6.1.19). Catalysed by 4-aminobutyrate aminotransferase: MUY14_44920; 4-aminobutyrate aminotransferase / (S)-3-amino-2-methylpropionate transaminase / 5-aminovalerate transaminase: gabT (MUY14_30800).
3) Succinate semialdehyde => Succinate. Succinate semialdehyde + NAD+ + H2O <=> Succinate + NADH + H+ (R00713, EC 1.2.1.16). Catalysed by succinate-semialdehyde dehydrogenase / glutarate-semialdehyde dehydrogenase: MUY14_06305, MUY14_16325, MUY14_24080, MUY14_44925. Alternatively: Succinate semialdehyde + NADP+ + H2O <=> Succinate + NADPH + H+ (R00714, EC 1.2.1.16, 1.2.1.79). Catalysed by succinate-semialdehyde dehydrogenase / glutarate-semialdehyde dehydrogenase: MUY14_06305, MUY14_16325, MUY14_24080, MUY14_44925.

[Further reactions]
L-Glutamate <=> Ammonia + 2-Oxoglutarate. L-Glutamate + NAD+ + H2O <=> 2-Oxoglutarate + Ammonia + NADH + H+ (R00243, EC 1.4.1.2, 1.4.1.3). Catalysed by glutamate dehydrogenase (NAD(P)+): MUY14_12780, MUY14_29860; glutamate dehydrogenase: MUY14_02595.
L-Glutamate <=> Ammonia + 2-Oxoglutarate. L-Glutamate + NADP+ + H2O <=> 2-Oxoglutarate + Ammonia + NADPH + H+ (R00248, EC 1.4.1.13, 1.4.1.3). Catalysed by glutamate dehydrogenase (NAD(P)+): MUY14_12780, MUY14_29860; glutamate synthase (NADPH) large chain: gltB (MUY14_01375), gltB (MUY14_24930).
L-Glutamine + 2-Oxoglutarate => L-Glutamate. 2 L-Glutamate + NADP+ <=> L-Glutamine + 2-Oxoglutarate + NADPH + H+ (R00114, EC 1.4.1.13). Catalysed by glutamate synthase (NADPH) large chain: gltB.
L-Glutamate => L-Glutamine. ATP + L-Glutamate + Ammonia <=> ADP + Orthophosphate + L-Glutamine (R00253, EC 6.3.1.2). Catalysed by glutamine synthetase: MUY14_22910, MUY14_23460, MUY14_24960, MUY14_27450, glnA (MUY14_30600), glnA (MUY14_30655).
L-Glutamine => Ammonia + L-Glutamate. L-Glutamine + H2O <=> L-Glutamate + Ammonia (R00256, EC 3.5.1.2, 6.3.5.5). Catalysed by carbamoyl-phosphate synthase large subunit: carB (MUY14_22625); carbamoyl-phosphate synthase small subunit: carA (MUY14_22640); phosphoribosylformylglycinamidine synthase subunit PurQ / glutaminase: purQ (MUY14_38385).
L-Glutamine => Carbamoyl phosphate. 2 ATP + L-Glutamine + HCO3- + H2O <=> 2 ADP + Orthophosphate + L-Glutamate + Carbamoyl phosphate (R00575, EC 6.3.5.5). Catalysed by carbamoyl-phosphate synthase large subunit: carB; carbamoyl-phosphate synthase small subunit: carA.
L-Glutamine => D-Glucosamine 6-phosphate. L-Glutamine + D-Fructose 6-phosphate <=> L-Glutamate + D-Glucosamine 6-phosphate (R00768, EC 2.6.1.16). Catalysed by glutamine---fructose-6-phosphate transaminase (isomerizing): glmS (MUY14_00770), glmS (MUY14_33115), MUY14_40785.
L-Glutamine => 5-Phosphoribosylamine. 5-Phosphoribosylamine + Diphosphate + L-Glutamate <=> L-Glutamine + 5-Phospho-alpha-D-ribose 1-diphosphate + H2O (R01072, EC 2.4.2.14). Catalysed by amidophosphoribosyltransferase: purF (MUY14_38460).
(S)-1-Pyrroline-5-carboxylate <=> L-Glutamate. (S)-1-Pyrroline-5-carboxylate + NAD+ + 2 H2O <=> L-Glutamate + NADH + H+ (R00707, EC 1.2.1.88). Catalysed by 1-pyrroline-5-carboxylate dehydrogenase: pruA (MUY14_23065).
(S)-1-Pyrroline-5-carboxylate <=> L-Glutamate. (S)-1-Pyrroline-5-carboxylate + NADP+ + 2 H2O <=> L-Glutamate + NADPH + H+ (R00708, EC 1.2.1.88). Catalysed by 1-pyrroline-5-carboxylate dehydrogenase: pruA.
Pyruvate => L-Alanine. L-Alanine + NAD+ + H2O <=> Pyruvate + Ammonia + NADH + H+ (R00396, EC 1.4.1.1). Catalysed by alanine dehydrogenase: ald (MUY14_44600).
L-Aspartate => Oxaloacetate. L-Aspartate + H2O + Oxygen <=> Oxaloacetate + Ammonia + Hydrogen peroxide (R00357, EC 1.4.3.16). Catalysed by L-aspartate oxidase: MUY14_25330.
L-Aspartate => Fumarate. L-Aspartate <=> Fumarate + Ammonia (R00490, EC 4.3.1.1). Catalysed by aspartate ammonia-lyase: aspA (MUY14_25730).
L-Aspartate <=> L-Asparagine. ATP + L-Aspartate + L-Glutamine + H2O <=> AMP + Diphosphate + L-Asparagine + L-Glutamate (R00578, EC 6.3.5.4). Catalysed by asparagine synthase (glutamine-hydrolysing): asnB (MUY14_21085), asnB (MUY14_25505), asnB (MUY14_27025), asnB (MUY14_33820).
N6-(1,2-Dicarboxyethyl)-AMP => Fumarate. N6-(1,2-Dicarboxyethyl)-AMP <=> Fumarate + AMP (R01083, EC 4.3.2.2). Catalysed by adenylosuccinate lyase: purB (MUY14_38295).
L-Aspartate => N-(L-Arginino)succinate. ATP + L-Citrulline + L-Aspartate <=> AMP + Diphosphate + N-(L-Arginino)succinate (R01954, EC 6.3.4.5). Catalysed by argininosuccinate synthase: argG (MUY14_15280).
N-(L-Arginino)succinate => Fumarate. N-(L-Arginino)succinate <=> Fumarate + L-Arginine (R01086, EC 4.3.2.1). Catalysed by argininosuccinate lyase: argH (MUY14_05705), MUY14_15675.
